Valine, leucine, and isoleucine metabolism in Ureaplasma urealyticum serovar 8 str ATCC 27618
Subsystem of AGORA2 Ureaplasma urealyticum serovar 8 str ATCC 27618, a genome-scale metabolic model of Ureaplasma urealyticum serovar 8 str ATCC 27618, version 2.01. It holds 4 reactions.

1. L-leucine:NAD+ oxidoreductase(deaminating) (LLEUDr), EC 1.4.1.9
   H2O + L-leucine + NAD+ <-> 4-methyl-2-oxopentanoate + H+ + NADH + Ammonium  (cytosol)
   MetaNetX MNXR93704

2. 2-oxoisovalerate dehydrogenase (acylating; 4-methyl-2-oxopentaoate) (OIVD1r), EC 1.2.1.25
   4-methyl-2-oxopentanoate + CoA + NAD+ <-> CO2 + Isovaleryl-CoA + NADH  (cytosol)
   MetaNetX MNXR3955

3. ile-L[c]:nad[c]+ oxidoreductase(deaminating) (L_ILE3MR), EC 1.4.1.9
   H2O + L-isoleucine + NAD+ <-> 3-methyl-2-oxopentanoate + H+ + NADH + Ammonium  (cytosol)
   MetaNetX MNXR93748

4. 2-oxoisovalerate dehydrogenase (acylating; 3-methyl-2-oxopentanoate) (OIVD3), EC 1.2.1.25
   3-methyl-2-oxopentanoate + CoA + NAD+ -> 2-methylbutanoyl-CoA(4-) + CO2 + NADH  (cytosol)
   MetaNetX MNXR79602